newmethylococcus (xinlia/BuildGEM): Propanoate metabolism
Organism: an organism or community that the file does not name
4 reactions and 3 genes.

1. (2S,3R)-3-Hydroxybutane-1,2,3-tricarboxylate hydro-lyase (R04425), EC 4.2.1.99
   Methylisocitric acid ⇌ H2O + cis-2-Methylaconitate  (cytoplasm)
   Genes: MCA2485

2. ATP:propanoate adenylyltransferase (R01354), EC 6.2.1.1
   ATP + Propionic acid → Diphosphoric acid + Propionyl-adenosine monophosphate  (cytoplasm)
   Genes: MCA2043

3. Propionyladenylate:CoA propionyltransferase (R00926), EC 6.2.1.1
   CoA + Propionyl-adenosine monophosphate ⇌ Adenosine 5'-monophosphate + Propionyl coenzyme A  (cytoplasm)
   Genes: MCA2043

4. ATP:propanoate phosphotransferase (R01353), EC 2.7.2.1
   ATP + Propionic acid → Adenosine 5'-diphosphate + Propionyl phosphate  (cytoplasm)
   Genes: MCA1589

Genes: MCA2485, MCA2043, MCA1589